Pathway: Carbon metabolism - Candidatus Nitrosoglobus terrae
KEGG pathway ntt01200
Organism: Candidatus Nitrosoglobus terrae (Prokaryotes > Bacteria > other Gammaproteobacteria > Nitrosoglobus)
The steps and any description are KEGG's general ones. This genome's genes are matched to them by orthology.
Class: Pathway map

Carbon metabolism is the most basic aspect of life. This map presents an overall view of central carbon metabolism, where the number of carbons is shown for each compound denoted by a circle, excluding a cofactor (CoA, CoM, THF, or THMPT) that is replaced by an asterisk. The map contains carbon utilization pathways of glycolysis (map00010), pentose phosphate pathway (map00030), and citrate cycle (map00020), and six known carbon fixation pathways (map00710 and map00720) as well as some pathways of methane metabolism (map00680). The six carbon fixation pathways are: (1) reductive pentose phosphate cycle (Calvin cycle) in plants and cyanobacteria that perform oxygenic photosynthesis, (2) reductive citrate cycle in photosynthetic green sulfur bacteria and some chemolithoautotrophs, (3) 3-hydroxypropionate bi-cycle in photosynthetic green nonsulfur bacteria, two variants of 4-hydroxybutyrate pathways in Crenarchaeota called (4) hydroxypropionate-hydroxybutyrate cycle and (5) dicarboxylate-hydroxybutyrate cycle, and (6) reductive acetyl-CoA pathway in methanogenic bacteria.

Reductive pentose phosphate cycle (Calvin cycle) (module M00165, complete in this genome):
(1) CO2 + D-Ribulose 1,5-bisphosphate => 3-Phospho-D-glycerate. D-Ribulose 1,5-bisphosphate + CO2 + H2O <=> 2 3-Phospho-D-glycerate (R00024, EC 4.1.1.39). Catalysed by ribulose-bisphosphate carboxylase large chain: TAO_1268; ribulose-bisphosphate carboxylase small chain: TAO_1267.
(2) 3-Phospho-D-glycerate <=> 3-Phospho-D-glyceroyl phosphate. ATP + 3-Phospho-D-glycerate <=> ADP + 3-Phospho-D-glyceroyl phosphate (R01512, EC 2.7.2.3). Catalysed by phosphoglycerate kinase: TAO_0387.
(3) 3-Phospho-D-glyceroyl phosphate <=> D-Glyceraldehyde 3-phosphate. D-Glyceraldehyde 3-phosphate + Orthophosphate + NAD+ <=> 3-Phospho-D-glyceroyl phosphate + NADH + H+ (R01061, EC 1.2.1.12). Catalysed by glyceraldehyde 3-phosphate dehydrogenase (phosphorylating): TAO_0386.
(4) D-Glyceraldehyde 3-phosphate <=> Glycerone phosphate (R01015, EC 5.3.1.1). Catalysed by triosephosphate isomerase (TIM): TAO_0405.
(5) D-Glyceraldehyde 3-phosphate + Glycerone phosphate <=> D-Fructose 1,6-bisphosphate. D-Fructose 1,6-bisphosphate <=> Glycerone phosphate + D-Glyceraldehyde 3-phosphate (R01068, EC 4.1.2.13). Catalysed by fructose-bisphosphate aldolase, class II: TAO_0389.
(6) D-Fructose 1,6-bisphosphate => D-Fructose 6-phosphate. D-Fructose 1,6-bisphosphate + H2O <=> D-Fructose 6-phosphate + Orthophosphate (R00762, EC 3.1.3.11). Catalysed by fructose-1,6-bisphosphatase I: TAO_0005.
(7) D-Fructose 6-phosphate + D-Glyceraldehyde 3-phosphate <=> D-Erythrose 4-phosphate + D-Xylulose 5-phosphate (R01067, EC 2.2.1.1). Catalysed by transketolase: TAO_0385.
(8) D-Erythrose 4-phosphate + Glycerone phosphate => Sedoheptulose 1,7-bisphosphate. Sedoheptulose 1,7-bisphosphate <=> Glycerone phosphate + D-Erythrose 4-phosphate (R01829, EC 4.1.2.13). Catalysed by fructose-bisphosphate aldolase, class II: TAO_0389.
(9) From the product of step 7: D-Erythrose 4-phosphate + D-Fructose 6-phosphate <=> Sedoheptulose 7-phosphate + D-Glyceraldehyde 3-phosphate. Sedoheptulose 7-phosphate + D-Glyceraldehyde 3-phosphate <=> D-Erythrose 4-phosphate + D-Fructose 6-phosphate (R08575, EC 2.2.1.2). Catalysed by transaldolase: TAO_0974.
(10) From the product of step 8: Sedoheptulose 1,7-bisphosphate => Sedoheptulose 7-phosphate. Reaction R01845. No gene is listed for this step.
(11) Sedoheptulose 7-phosphate + D-Glyceraldehyde 3-phosphate <=> D-Ribose 5-phosphate + D-Xylulose 5-phosphate (R01641, EC 2.2.1.1). Catalysed by transketolase: TAO_0385.
(12) D-Ribose 5-phosphate <=> D-Ribulose 5-phosphate (R01056, EC 5.3.1.6). Catalysed by ribose 5-phosphate isomerase A: TAO_0528.
(13) From the product of step 11: D-Xylulose 5-phosphate <=> D-Ribulose 5-phosphate. D-Ribulose 5-phosphate <=> D-Xylulose 5-phosphate (R01529, EC 5.1.3.1). Catalysed by ribulose-phosphate 3-epimerase: TAO_1510.
(14) D-Ribulose 5-phosphate => D-Ribulose 1,5-bisphosphate. ATP + D-Ribulose 5-phosphate <=> ADP + D-Ribulose 1,5-bisphosphate (R01523, EC 2.7.1.19). Catalysed by phosphoribulokinase: TAO_0372.

Pentose phosphate pathway (Pentose phosphate cycle) (module M00004, complete in this genome):
(1) beta-D-Glucose 6-phosphate => D-Glucono-1,5-lactone 6-phosphate. beta-D-Glucose 6-phosphate + NADP+ <=> D-Glucono-1,5-lactone 6-phosphate + NADPH + H+ (R02736, EC 1.1.1.363, 1.1.1.49). Catalysed by glucose-6-phosphate 1-dehydrogenase: TAO_1321, TAO_1557. Alternatively: beta-D-Glucose 6-phosphate + NAD+ <=> D-Glucono-1,5-lactone 6-phosphate + NADH + H+ (R10907, EC 1.1.1.363). Catalysed by glucose-6-phosphate 1-dehydrogenase: TAO_1321, TAO_1557.
(2) D-Glucono-1,5-lactone 6-phosphate => 6-Phospho-D-gluconate. D-Glucono-1,5-lactone 6-phosphate + H2O <=> 6-Phospho-D-gluconate (R02035, EC 3.1.1.31). Catalysed by 6-phosphogluconolactonase: TAO_1074.
(3) 6-Phospho-D-gluconate => D-Ribulose 5-phosphate. 6-Phospho-D-gluconate + NADP+ <=> D-Ribulose 5-phosphate + CO2 + NADPH + H+ (R01528, EC 1.1.1.44). Catalysed by 6-phosphogluconate dehydrogenase: TAO_1320. Alternatively: 6-Phospho-D-gluconate + NAD+ <=> D-Ribulose 5-phosphate + CO2 + NADH + H+ (R10221, EC 1.1.1.343). Catalysed by 6-phosphogluconate dehydrogenase: TAO_1320.
(4) D-Ribulose 5-phosphate <=> D-Xylulose 5-phosphate. Reaction R01529 (TAO_1510), as in step 13 of module M00165.
(5) From the product of step 3: D-Ribulose 5-phosphate <=> D-Ribose 5-phosphate. Reaction R01056 (TAO_0528), as in step 12 of module M00165.
(6) D-Ribose 5-phosphate + D-Xylulose 5-phosphate <=> Sedoheptulose 7-phosphate + D-Glyceraldehyde 3-phosphate. Reaction R01641 (TAO_0385), as in step 11 of module M00165.
(7) Sedoheptulose 7-phosphate + D-Glyceraldehyde 3-phosphate <=> D-Erythrose 4-phosphate + D-Fructose 6-phosphate. Reaction R08575 (TAO_0974), as in step 9 of module M00165.
(8) D-Erythrose 4-phosphate + D-Xylulose 5-phosphate <=> D-Fructose 6-phosphate + D-Glyceraldehyde 3-phosphate. Reaction R01067 (TAO_0385), as in step 7 of module M00165.
(9) D-Fructose 6-phosphate <=> alpha-D-Glucose 6-phosphate. alpha-D-Glucose 6-phosphate <=> D-Fructose 6-phosphate (R13199, EC 5.3.1.9). Catalysed by glucose-6-phosphate isomerase: TAO_1409.
(10) alpha-D-Glucose 6-phosphate <=> beta-D-Glucose 6-phosphate (R02739, EC 5.3.1.9). Catalysed by glucose-6-phosphate isomerase: TAO_1409.

Glycolysis (Embden-Meyerhof pathway), glucose => pyruvate (module M00001, complete in this genome):
(1) alpha-D-Glucose => alpha-D-Glucose 6-phosphate. ATP + alpha-D-Glucose <=> ADP + alpha-D-Glucose 6-phosphate (R01786, EC 2.7.1.2). Catalysed by glucokinase: TAO_1073.
(2) alpha-D-Glucose 6-phosphate <=> D-Fructose 6-phosphate. Reaction R13199 (TAO_1409), as in step 9 of module M00004.
(3) D-Fructose 6-phosphate => D-Fructose 1,6-bisphosphate. ATP + D-Fructose 6-phosphate <=> ADP + D-Fructose 1,6-bisphosphate (R00756, EC 2.7.1.11). Catalysed by ATP-dependent phosphofructokinase / diphosphate-dependent phosphofructokinase: TAO_0243.
(4) D-Fructose 1,6-bisphosphate <=> Glycerone phosphate + D-Glyceraldehyde 3-phosphate. Reaction R01068 (TAO_0389), as in step 5 of module M00165.
(5) Glycerone phosphate <=> D-Glyceraldehyde 3-phosphate. Reaction R01015 (TAO_0405), as in step 4 of module M00165.
(6) D-Glyceraldehyde 3-phosphate <=> 3-Phospho-D-glyceroyl phosphate. Reaction R01061 (TAO_0386), as in step 3 of module M00165.
(7) 3-Phospho-D-glyceroyl phosphate <=> 3-Phospho-D-glycerate. Reaction R01512 (TAO_0387), as in step 2 of module M00165.
(8) 3-Phospho-D-glycerate <=> 2-Phospho-D-glycerate. 2-Phospho-D-glycerate <=> 3-Phospho-D-glycerate (R01518, EC 5.4.2.11). Catalysed by 2,3-bisphosphoglycerate-dependent phosphoglycerate mutase: TAO_1124.
(9) 2-Phospho-D-glycerate <=> Phosphoenolpyruvate. 2-Phospho-D-glycerate <=> Phosphoenolpyruvate + H2O (R00658, EC 4.2.1.11). Catalysed by enolase 1/2/3: TAO_0917.
(10) Phosphoenolpyruvate => Pyruvate. ATP + Pyruvate <=> ADP + Phosphoenolpyruvate (R00200, EC 2.7.1.40). Catalysed by pyruvate kinase: TAO_0388, TAO_0985.

Citrate cycle (TCA cycle, Krebs cycle) (module M00009, complete in this genome):
(1) Acetyl-CoA + Oxaloacetate <=> Citrate. Citrate + CoA <=> Acetyl-CoA + H2O + Oxaloacetate (R00351, EC 2.3.3.1, 2.3.3.5). Catalysed by citrate synthase: TAO_0940; 2-methylcitrate synthase: TAO_0564, TAO_1163.
(2) Citrate => Isocitrate. Citrate <=> cis-Aconitate + H2O (R01325, EC 4.2.1.3). Catalysed by aconitate hydratase A / 2-methylisocitrate dehydratase: TAO_1013. Then: Isocitrate <=> cis-Aconitate + H2O (R01900, EC 4.2.1.3). Catalysed by aconitate hydratase A / 2-methylisocitrate dehydratase: TAO_1013. Alternatively: Citrate <=> Isocitrate (R01324, EC 4.2.1.3). Catalysed by aconitate hydratase A / 2-methylisocitrate dehydratase: TAO_1013.
(3) Isocitrate => 2-Oxoglutarate. Isocitrate + NADP+ <=> Oxalosuccinate + NADPH + H+ (R01899, EC 1.1.1.42). Catalysed by isocitrate dehydrogenase: TAO_0765. Then: Oxalosuccinate <=> 2-Oxoglutarate + CO2 (R00268, EC 1.1.1.42). Catalysed by isocitrate dehydrogenase: TAO_0765. Alternatively: Isocitrate + NADP+ <=> 2-Oxoglutarate + CO2 + NADPH + H+ (R00267, EC 1.1.1.42). Catalysed by isocitrate dehydrogenase: TAO_0765.
(4) 2-Oxoglutarate + Enzyme N6-(lipoyl)lysine => [Dihydrolipoyllysine-residue succinyltransferase] S-succinyldihydrolipoyllysine. 2-Oxoglutarate + Thiamin diphosphate <=> 3-Carboxy-1-hydroxypropyl-ThPP + CO2 (R00621, EC 1.2.4.2). Catalysed by 2-oxoglutarate dehydrogenase E1 component: TAO_1664. Then: 3-Carboxy-1-hydroxypropyl-ThPP + Enzyme N6-(lipoyl)lysine <=> [Dihydrolipoyllysine-residue succinyltransferase] S-succinyldihydrolipoyllysine + Thiamin diphosphate (R03316, EC 1.2.4.2). Catalysed by 2-oxoglutarate dehydrogenase E1 component: TAO_1664. Alternatively: 2-Oxoglutarate + Enzyme N6-(lipoyl)lysine <=> [Dihydrolipoyllysine-residue succinyltransferase] S-succinyldihydrolipoyllysine + CO2 (R01700, EC 1.2.4.2). Catalysed by 2-oxoglutarate dehydrogenase E1 component: TAO_1664.
(5) [Dihydrolipoyllysine-residue succinyltransferase] S-succinyldihydrolipoyllysine => Succinyl-CoA + Enzyme N6-(dihydrolipoyl)lysine. Succinyl-CoA + Enzyme N6-(dihydrolipoyl)lysine <=> CoA + [Dihydrolipoyllysine-residue succinyltransferase] S-succinyldihydrolipoyllysine (R02570, EC 2.3.1.61). Catalysed by 2-oxoglutarate dehydrogenase E2 component (dihydrolipoamide succinyltransferase): TAO_1663.
(6) Enzyme N6-(dihydrolipoyl)lysine => Enzyme N6-(lipoyl)lysine. Enzyme N6-(dihydrolipoyl)lysine + NAD+ <=> Enzyme N6-(lipoyl)lysine + NADH + H+ (R07618, EC 1.8.1.4). Catalysed by dihydrolipoyl dehydrogenase: TAO_1275, TAO_1319.
(7) Succinyl-CoA <=> Succinate. ATP + Succinate + CoA <=> ADP + Orthophosphate + Succinyl-CoA (R00405, EC 6.2.1.5). Catalysed by succinyl-CoA synthetase alpha subunit: TAO_0571; succinyl-CoA synthetase beta subunit: TAO_0570.
(8) Succinate <=> Fumarate. Quinone + Succinate <=> Hydroquinone + Fumarate (R02164, EC 1.3.5.1). Catalysed by succinate dehydrogenase flavoprotein subunit: TAO_1493; succinate dehydrogenase iron-sulfur subunit: TAO_1492; succinate dehydrogenase cytochrome b subunit: TAO_1495; succinate dehydrogenase membrane anchor subunit: TAO_1494.
(9) Fumarate <=> (S)-Malate. (S)-Malate <=> Fumarate + H2O (R01082, EC 4.2.1.2). Catalysed by fumarate hydratase, class II: TAO_1032.
(10) (S)-Malate => Oxaloacetate. (S)-Malate + Quinone <=> Oxaloacetate + Hydroquinone (R00361, EC 1.1.5.4). Catalysed by malate dehydrogenase (quinone): TAO_1087.

Methylcitrate cycle (module M00982, complete in this genome):
(1) Oxaloacetate + Propanoyl-CoA <=> 2-Methylcitrate. 2-Methylcitrate + CoA <=> Propanoyl-CoA + Oxaloacetate + H2O (R00931, EC 2.3.3.5). Catalysed by 2-methylcitrate synthase: TAO_0564, TAO_1163.
(2) 2-Methylcitrate => 2-Methyl-trans-aconitate. Reaction R11263. No gene is listed for this step.
(3) 2-Methyl-trans-aconitate => (Z)-But-2-ene-1,2,3-tricarboxylate. Reaction R11264. No gene is listed for this step.
Alternative to steps 2-3: 2-Methylcitrate => (Z)-But-2-ene-1,2,3-tricarboxylate. 2-Methylcitrate <=> (Z)-But-2-ene-1,2,3-tricarboxylate + H2O (R04424, EC 4.2.1.79). Catalysed by 2-methylcitrate dehydratase: TAO_1162.
(4) (Z)-But-2-ene-1,2,3-tricarboxylate <=> (2S,3R)-3-Hydroxybutane-1,2,3-tricarboxylate. (2S,3R)-3-Hydroxybutane-1,2,3-tricarboxylate <=> (Z)-But-2-ene-1,2,3-tricarboxylate + H2O (R04425, EC 4.2.1.99). Catalysed by aconitate hydratase A / 2-methylisocitrate dehydratase: TAO_1013.
(5) (2S,3R)-3-Hydroxybutane-1,2,3-tricarboxylate <=> Succinate. (2S,3R)-3-Hydroxybutane-1,2,3-tricarboxylate <=> Pyruvate + Succinate (R00409, EC 4.1.3.30). Catalysed by methylisocitrate lyase: TAO_1164.
(6) Succinate <=> Fumarate. Reaction R02164 (TAO_1493, TAO_1492, TAO_1495, TAO_1494), as in step 8 of module M00009.
(7) Fumarate <=> (S)-Malate. Reaction R01082 (TAO_1032), as in step 9 of module M00009.
(8) (S)-Malate => Oxaloacetate. Reaction R00361 (TAO_1087), as in step 10 of module M00009.

Glycine cleavage system (module M00621, complete in this genome):
(1) Glycine + Lipoylprotein <=> [Protein]-S8-aminomethyldihydrolipoyllysine + CO2 (R03425, EC 1.4.4.2). Catalysed by glycine cleavage system P protein (glycine dehydrogenase) subunit 1: TAO_1404; glycine cleavage system P protein (glycine dehydrogenase) subunit 2: TAO_0424.
(2) [Protein]-S8-aminomethyldihydrolipoyllysine + Tetrahydrofolate <=> Dihydrolipoylprotein + 5,10-Methylenetetrahydrofolate + Ammonia (R04125, EC 2.1.2.10). Catalysed by glycine cleavage system T protein (aminomethyltransferase): TAO_1819.
(3) Dihydrolipoylprotein => Lipoylprotein. Dihydrolipoylprotein + NAD+ <=> Lipoylprotein + NADH + H+ (R03815, EC 1.8.1.4). Catalysed by dihydrolipoyl dehydrogenase: TAO_1275, TAO_1319.
(4) From the substrate of step 2: Glycine + Tetrahydrofolate => Ammonia + 5,10-Methylenetetrahydrofolate. Glycine + Tetrahydrofolate + NAD+ <=> 5,10-Methylenetetrahydrofolate + Ammonia + CO2 + NADH + H+ (R01221, EC 1.4.1.27). Catalysed by glycine cleavage system P protein (glycine dehydrogenase) subunit 1: TAO_1404; glycine cleavage system P protein (glycine dehydrogenase) subunit 2: TAO_0424; dihydrolipoyl dehydrogenase: TAO_1275, TAO_1319; glycine cleavage system T protein (aminomethyltransferase): TAO_1819; glycine cleavage system H protein: TAO_1405.

Serine biosynthesis, glycerate-3P => serine (module M00020, complete in this genome):
(1) 3-Phospho-D-glycerate => 3-Phosphonooxypyruvate. 3-Phospho-D-glycerate + NAD+ <=> 3-Phosphonooxypyruvate + NADH + H+ (R01513, EC 1.1.1.95). Catalysed by D-3-phosphoglycerate dehydrogenase / 2-oxoglutarate reductase: TAO_0865.
(2) 3-Phosphonooxypyruvate => O-Phospho-L-serine. O-Phospho-L-serine + 2-Oxoglutarate <=> 3-Phosphonooxypyruvate + L-Glutamate (R04173, EC 2.6.1.52). Catalysed by phosphoserine aminotransferase: TAO_0864.
(3) O-Phospho-L-serine => L-Serine. O-Phospho-L-serine + H2O <=> L-Serine + Orthophosphate (R00582, EC 3.1.3.3). Catalysed by phosphoserine phosphatase: TAO_1523.

Cysteine biosynthesis, serine => cysteine (module M00021, complete in this genome):
(1) L-Serine => O-Acetyl-L-serine. L-Serine + Acetyl-CoA <=> O-Acetyl-L-serine + CoA (R00586, EC 2.3.1.30). Catalysed by serine O-acetyltransferase: TAO_1004.
(2) O-Acetyl-L-serine + Hydrogen sulfide => L-Cysteine. O-Acetyl-L-serine + Hydrogen sulfide <=> L-Cysteine + Acetate (R00897, EC 2.5.1.47). Catalysed by cysteine synthase: TAO_0139.

Photorespiration (module M00532, partly present):
(1) D-Ribulose 1,5-bisphosphate => 2-Phosphoglycolate + 3-Phospho-D-glycerate. D-Ribulose 1,5-bisphosphate + Oxygen <=> 3-Phospho-D-glycerate + 2-Phosphoglycolate (R03140, EC 4.1.1.39). Catalysed by ribulose-bisphosphate carboxylase large chain: TAO_1268; ribulose-bisphosphate carboxylase small chain: TAO_1267.
(2) 2-Phosphoglycolate => Glycolate. Reaction R01334. No gene is listed for this step.
(3) Glycolate + Oxygen => Glyoxylate + Hydrogen peroxide. Reaction R00475. No gene is listed for this step.
(4) Hydrogen peroxide => Oxygen. Reaction R00009. No gene is listed for this step.
(5) From the product of step 3: Glyoxylate + L-Glutamate => 2-Oxoglutarate + Glycine. Glycine + 2-Oxoglutarate <=> Glyoxylate + L-Glutamate (R00372, EC 2.6.1.44). Catalysed by alanine-glyoxylate transaminase / serine-glyoxylate transaminase / serine-pyruvate transaminase: TAO_1292.
Alternative to step 5: Glyoxylate => Glycine. L-Alanine + Glyoxylate <=> Pyruvate + Glycine (R00369, EC 2.6.1.44). Catalysed by alanine-glyoxylate transaminase / serine-glyoxylate transaminase / serine-pyruvate transaminase: TAO_1292.
(6) Glycine => L-Serine. 5,10-Methylenetetrahydrofolate + Glycine + H2O <=> Tetrahydrofolate + L-Serine (R00945, EC 2.1.2.1). Catalysed by glycine hydroxymethyltransferase: TAO_0735.
(7) L-Serine + Glyoxylate <=> Hydroxypyruvate + Glycine (R00588, EC 2.6.1.45). Catalysed by alanine-glyoxylate transaminase / serine-glyoxylate transaminase / serine-pyruvate transaminase: TAO_1292.
(8) Hydroxypyruvate => D-Glycerate. D-Glycerate + NAD+ <=> Hydroxypyruvate + NADH + H+ (R01388, EC 1.1.1.29). Catalysed by glycerate dehydrogenase: TAO_0731.
(9) D-Glycerate => 3-Phospho-D-glycerate. ATP + D-Glycerate <=> ADP + 3-Phospho-D-glycerate (R01514, EC 2.7.1.31). Catalysed by D-glycerate 3-kinase: TAO_1293.
(10) From the product of step 7: Glycine => Ammonia. Reaction R01221 (TAO_1404, TAO_0424, TAO_1275, TAO_1319, TAO_1819, TAO_1405), as in step 4 of module M00621.

Further reactions:
Acetyl-CoA => Malonyl-CoA. ATP + Acetyl-CoA + HCO3- <=> ADP + Orthophosphate + Malonyl-CoA (R00742, EC 6.4.1.2). Catalysed by acetyl-CoA carboxylase, biotin carboxylase subunit: TAO_0130; acetyl-CoA carboxylase carboxyl transferase subunit alpha: TAO_0913; acetyl-CoA carboxylase carboxyl transferase subunit beta: TAO_1373; acetyl-CoA carboxylase biotin carboxyl carrier protein: TAO_0131.
Phosphoenolpyruvate => Oxaloacetate. Orthophosphate + Oxaloacetate <=> H2O + Phosphoenolpyruvate + CO2 (R00345, EC 4.1.1.31). Catalysed by phosphoenolpyruvate carboxylase: TAO_1559.
CO2 <=> Formylmethanofuran. Formylmethanofuran + 2 Oxidized ferredoxin + H2O <=> Methanofuran + 2 Reduced ferredoxin + CO2 + 2 H+ (R03015, EC 1.2.7.12). Catalysed by formylmethanofuran dehydrogenase subunit A: TAO_0009; formylmethanofuran dehydrogenase subunit B: TAO_0010; formylmethanofuran dehydrogenase subunit C: TAO_0007.
Formylmethanofuran => 5-Formyl-5,6,7,8-tetrahydromethanopterin. Formylmethanofuran + 5,6,7,8-Tetrahydromethanopterin <=> Methanofuran + 5-Formyl-5,6,7,8-tetrahydromethanopterin (R03390, EC 2.3.1.101). Catalysed by formylmethanofuran--tetrahydromethanopterin N-formyltransferase: TAO_0008.
Acetate <=> Acetyl phosphate. ATP + Acetate <=> ADP + Acetyl phosphate (R00315, EC 2.7.2.1). Catalysed by acetate kinase: TAO_1344.
Acetate => Acetyl-CoA. ATP + Acetate + CoA <=> AMP + Diphosphate + Acetyl-CoA (R00235, EC 6.2.1.1). Catalysed by acetyl-CoA synthetase: TAO_0928.
10-Formyltetrahydrofolate => 5,10-Methenyltetrahydrofolate. 5,10-Methenyltetrahydrofolate + H2O <=> 10-Formyltetrahydrofolate + H+ (R01655, EC 3.5.4.9). Catalysed by methylenetetrahydrofolate dehydrogenase (NADP+) / methenyltetrahydrofolate cyclohydrolase: TAO_0843.
5,10-Methenyltetrahydrofolate => 5,10-Methylenetetrahydrofolate. 5,10-Methylenetetrahydrofolate + NADP+ <=> 5,10-Methenyltetrahydrofolate + NADPH (R01220, EC 1.5.1.5). Catalysed by methylenetetrahydrofolate dehydrogenase (NADP+) / methenyltetrahydrofolate cyclohydrolase: TAO_0843.
5,10-Methylenetetrahydrofolate => 5-Methyltetrahydrofolate. 5-Methyltetrahydrofolate + NAD+ <=> 5,10-Methylenetetrahydrofolate + NADH + H+ (R07168, EC 1.5.1.54). Catalysed by methylenetetrahydrofolate reductase (NADH): TAO_0514.
Methane => Methanol. Methane + Hydroquinone + Oxygen <=> Methanol + Quinone + H2O (R09518, EC 1.14.18.3). Catalysed by methane monooxygenase subunit A: amoA (TAO_1521); methane/ammonia monooxygenase subunit B: amoB (TAO_1520); methane/ammonia monooxygenase subunit C: amoC (TAO_1522).
D-Ribose 5-phosphate <=> 5-Phospho-alpha-D-ribose 1-diphosphate. ATP + D-Ribose 5-phosphate <=> AMP + 5-Phospho-alpha-D-ribose 1-diphosphate (R01049, EC 2.7.6.1). Catalysed by ribose-phosphate pyrophosphokinase: TAO_1805.
Pyruvate => Acetyl-CoA. Pyruvate + CoA + NAD+ <=> Acetyl-CoA + CO2 + NADH + H+ (R00209, EC 1.2.1.104). Catalysed by pyruvate dehydrogenase E1 component subunit alpha: TAO_1277; pyruvate dehydrogenase E1 component subunit beta: TAO_1276; dihydrolipoyl dehydrogenase: TAO_1275, TAO_1319.
2-Oxoglutarate => Succinyl-CoA. 2-Oxoglutarate + CoA + NAD+ <=> Succinyl-CoA + CO2 + NADH + H+ (R08549, EC 1.2.1.105). Catalysed by 2-oxoglutarate dehydrogenase E1 component: TAO_1664; dihydrolipoyl dehydrogenase: TAO_1275, TAO_1319; 2-oxoglutarate dehydrogenase E2 component (dihydrolipoamide succinyltransferase): TAO_1663.
alpha-D-Glucose 6-phosphate <=> beta-D-Fructose 6-phosphate (R02740, EC 5.3.1.9). Catalysed by glucose-6-phosphate isomerase: TAO_1409.
L-Serine => Ammonia + Pyruvate. L-Serine <=> Pyruvate + Ammonia (R00220, EC 4.3.1.19). Catalysed by threonine dehydratase: TAO_0529.
Formylmethanofuran => Formate. Formylmethanofuran + H2O <=> Formate + Methanofuran (R08060, EC 1.2.7.12). Catalysed by formylmethanofuran dehydrogenase subunit A: TAO_0009; formylmethanofuran dehydrogenase subunit B: TAO_0010; formylmethanofuran dehydrogenase subunit C: TAO_0007.
Formaldehyde => Formate. S-Formylglutathione + H2O <=> Formate + Glutathione (R00527, EC 3.1.2.12). Catalysed by S-formylglutathione hydrolase: TAO_1181.
Formaldehyde => Formate. Formaldehyde + NAD+ + H2O <=> Formate + NADH + H+ (R00604, EC 1.2.1.46). Catalysed by glutathione-independent formaldehyde dehydrogenase: TAO_1732.
Formaldehyde => Formate. S-(Hydroxymethyl)glutathione + NAD+ <=> S-Formylglutathione + NADH + H+ (R06983, EC 1.1.1.284). Catalysed by S-(hydroxymethyl)glutathione dehydrogenase / alcohol dehydrogenase: TAO_1182.

Modules complete in this genome:
Serine biosynthesis, glycerate-3P => serine (M00020)
Cysteine biosynthesis, serine => cysteine (M00021)
Citrate cycle, first carbon oxidation, oxaloacetate => 2-oxoglutarate (M00010)
Citrate cycle, second carbon oxidation, 2-oxoglutarate => oxaloacetate (M00011)
Glycolysis, core module involving three-carbon compounds (M00002)
Pentose phosphate pathway (Pentose phosphate cycle) (M00004)
PRPP biosynthesis, ribose-5P => PRPP (M00005)
Pentose phosphate pathway, oxidative phase, glucose-6P => ribulose-5P (M00006)
Glycolysis (Embden-Meyerhof pathway), glucose => pyruvate (M00001)
Pentose phosphate pathway, non-oxidative phase, fructose-6P => ribose-5P (M00007)
Citrate cycle (TCA cycle, Krebs cycle) (M00009)
Glycine cleavage system (M00621)
Reductive pentose phosphate cycle (Calvin cycle) (M00165)
Methylcitrate cycle (M00982)
